Synthesis and degradation of ketone bodies in Corynebacterium urealyticum DSM 7111
Subsystem of Path2Models BMID000000142317, a genome-scale metabolic model of Corynebacterium urealyticum DSM 7111. It holds 1 reaction and 3 genes.
The model assigns no subsystems; reactions are grouped by the KEGG pathway of their KEGG reaction, so a group may be only a fragment of its pathway. Arrows are two-way because the pipeline did not curate directions.

1. Acetyl-CoA:acetyl-CoA C-acetyltransferase (MNXR341_i), EC 2.3.1.16, 2.3.1.9
   CoA + acetoacetyl-CoA(4-) <=> 2 acetyl-CoA(4-)  (intracellular)
   Genes: CU7111_0186 or CU7111_0517 or CU7111_1116

Genes: CU7111_0186, CU7111_0517, CU7111_1116